KB1 (AGStecher/OMM12-Resource): gamma-linolenate biosynthesis II (animals)
Organism: Enterococcus faecalis
33 reactions and 1 gene.

reaction | equation | compartment | EC | gene rule | PMID
Butanoate:CoA ligase (AMP-forming) | ATP + CoA + Butyrate => PPi + H+ + AMP + Butyryl-CoA | cytosol | 6.2.1.2, 6.2.1.3 | QQR13478_1 | -
Palmitate:CoA ligase (AMP-forming) | ATP + CoA + Palmitate => PPi + H+ + AMP + Palmitoyl-CoA | cytosol | 6.2.1.2, 6.2.1.3 | QQR13478_1 | -
FACOAL140(ISO) | ATP + CoA + fa1 => PPi + AMP + fa1coa | cytosol | 6.2.1.2, 6.2.1.3 | QQR13478_1 | -
FACOAL150(anteiso) | ATP + CoA + fa4 => PPi + AMP + fa4coa | cytosol | 6.2.1.2, 6.2.1.3 | QQR13478_1 | -
FACOAL150(ISO) | ATP + CoA + fa3 => PPi + AMP + fa3coa | cytosol | 6.2.1.2, 6.2.1.3 | QQR13478_1 | -
FACOAL160(ISO) | ATP + CoA + fa6 => PPi + AMP + fa6coa | cytosol | 6.2.1.2, 6.2.1.3 | QQR13478_1 | -
FACOAL170(anteiso) | ATP + CoA + fa12 => PPi + AMP + fa12coa | cytosol | 6.2.1.2, 6.2.1.3 | QQR13478_1 | -
FACOAL170(ISO) | ATP + CoA + fa11 => PPi + AMP + fa11coa | cytosol | 6.2.1.2, 6.2.1.3 | QQR13478_1 | -
acyl-coenzyme A ligase | ATP + CoA + Myristic acid => PPi + H+ + AMP + Myristoyl-CoA | cytosol | 6.2.1.2, 6.2.1.3 | QQR13478_1 | -
fatty-acid-CoA ligase (decanoate transport via vectoral Co-A coupling) | ATP [cytosol] + CoA [cytosol] + H+ [extracellular space] + Decanoate [extracellular space] => PPi [cytosol] + 2 H+ [cytosol] + AMP [cytosol] + Decanoyl-CoA [cytosol] | several | 6.2.1.2, 6.2.1.3 | QQR13478_1 | -
fatty-acid-CoA ligase (dodecanoate transport via vectoral Co-A coupling) | ATP [cytosol] + CoA [cytosol] + H+ [extracellular space] + ddca [extracellular space] => PPi [cytosol] + 2 H+ [cytosol] + AMP [cytosol] + Lauroyl-CoA [cytosol] | several | 6.2.1.2, 6.2.1.3 | QQR13478_1 | -
fatty-acid-CoA ligase (tetradecanoate transport via vectoral Co-A coupling) | ATP [cytosol] + CoA [cytosol] + H+ [extracellular space] + Myristic acid [extracellular space] => PPi [cytosol] + 2 H+ [cytosol] + AMP [cytosol] + Myristoyl-CoA [cytosol] | several | 6.2.1.2, 6.2.1.3 | QQR13478_1 | -
fatty-acid-CoA ligase (tetradecenoate transport via vectoral Co-A coupling) | ATP [cytosol] + CoA [cytosol] + H+ [extracellular space] + tetradecenoate [extracellular space] => PPi [cytosol] + H+ [cytosol] + AMP [cytosol] + Tetradecenoyl-CoA [cytosol] | several | 6.2.1.2, 6.2.1.3 | QQR13478_1 | -
fatty-acid-CoA ligase (hexadecanoate transport via vectoral Co-A coupling) | ATP [cytosol] + CoA [cytosol] + H+ [extracellular space] + Palmitate [extracellular space] => PPi [cytosol] + 2 H+ [cytosol] + AMP [cytosol] + Palmitoyl-CoA [cytosol] | several | 6.2.1.2, 6.2.1.3 | QQR13478_1 | -
fatty-acid-CoA ligase (hexadecenoate transport via vectoral Co-A coupling) | ATP [cytosol] + CoA [cytosol] + H+ [extracellular space] + hexadecenoate [extracellular space] => PPi [cytosol] + H+ [cytosol] + AMP [cytosol] + Hexadecenoyl-CoA [cytosol] | several | 6.2.1.2, 6.2.1.3 | QQR13478_1 | -
fatty-acid-CoA ligase (octadecanoate transport via vectoral Co-A coupling) | ATP [cytosol] + CoA [cytosol] + H+ [extracellular space] + ocdca [extracellular space] => PPi [cytosol] + 2 H+ [cytosol] + AMP [cytosol] + strcoa [cytosol] | several | 6.2.1.2, 6.2.1.3 | QQR13478_1 | -
fatty-acid-CoA ligase (octadecenoate transport via vectoral Co-A coupling) | ATP [cytosol] + CoA [cytosol] + H+ [extracellular space] + octadecenoate [extracellular space] => PPi [cytosol] + H+ [cytosol] + AMP [cytosol] + Octadecenoyl-CoA [cytosol] | several | 6.2.1.2, 6.2.1.3 | QQR13478_1 | -
fatty-acid-CoA ligase (hexanoate transport via vectoral Co-A coupling) | ATP [cytosol] + CoA [cytosol] + H+ [extracellular space] + Hexanoate [extracellular space] => PPi [cytosol] + 2 H+ [cytosol] + AMP [cytosol] + Hexanoyl-CoA [cytosol] | several | 6.2.1.2, 6.2.1.3 | QQR13478_1 | -
fatty-acid-CoA ligase (octanoate transport via vectoral Co-A coupling) | ATP [cytosol] + CoA [cytosol] + H+ [extracellular space] + octanoate [extracellular space] => PPi [cytosol] + 2 H+ [cytosol] + AMP [cytosol] + Octanoyl-CoA [cytosol] | several | 6.2.1.2, 6.2.1.3 | QQR13478_1 | -
octanoyl-CoA ligase | ATP + CoA + octanoate => PPi + H+ + AMP + Octanoyl-CoA | cytosol | 6.2.1.2, 6.2.1.3 | QQR13478_1 | -
fatty-acid--CoA ligase (octadecynoate) | ATP + CoA + octadecynoate => PPi + AMP + Octadecynoyl-CoA | cytosol | 6.2.1.2, 6.2.1.3 | QQR13478_1 | -
acyl-coenzyme A ligase | ATP + CoA + ocdca => PPi + H+ + AMP + strcoa | cytosol | 6.2.1.2, 6.2.1.3 | QQR13478_1 | -
acyl-coenzyme A ligase | ATP + CoA + ddca => PPi + H+ + AMP + Lauroyl-CoA | cytosol | 6.2.1.2, 6.2.1.3 | QQR13478_1 | -
fatty-acid--CoA ligase (decanoate), peroxisomal | ATP + CoA + Decanoate => PPi + H+ + AMP + Decanoyl-CoA | cytosol | 6.2.1.2, 6.2.1.3 | QQR13478_1 | -
fatty-acid--CoA ligase (Iso-C16:1) | ATP + CoA + Fatty acid (Iso-C16:1) <=> PPi + H+ + AMP + Iso-C16:1 CoA | cytosol | 6.2.1.2, 6.2.1.3 | QQR13478_1 | -
fatty-acid--CoA ligase (anteiso-C17:1) | ATP + CoA + Fatty acid (Anteiso-C17:1) <=> PPi + H+ + AMP + Anteiso-C17:1 CoA | cytosol | 6.2.1.2, 6.2.1.3 | QQR13478_1 | -
fatty-acid--CoA ligase (Iso-C17:1) | ATP + CoA + Fatty acid (Iso-C17:1) <=> PPi + H+ + AMP + Iso-C17:1 CoA | cytosol | 6.2.1.2, 6.2.1.3 | QQR13478_1 | -
fatty-acid--CoA ligase (Iso-C14:0) | ATP + CoA + fa1 => PPi + AMP + Iso-C14:0 CoA | cytosol | 6.2.1.2, 6.2.1.3 | QQR13478_1 | -
fatty-acid--CoA ligase (anteiso-C15:0) | ATP + CoA + fa4 => PPi + AMP + Anteiso-C15:0 CoA | cytosol | 6.2.1.2, 6.2.1.3 | QQR13478_1 | -
fatty-acid--CoA ligase (Iso-C15:0) | ATP + CoA + fa3 => PPi + AMP + Iso-C15:0 CoA | cytosol | 6.2.1.2, 6.2.1.3 | QQR13478_1 | -
fatty-acid--CoA ligase (Iso-C16:0) | ATP + CoA + fa6 => PPi + AMP + Iso-C16:0 CoA | cytosol | 6.2.1.2, 6.2.1.3 | QQR13478_1 | -
fatty-acid--CoA ligase (Iso-C17:0) | ATP + CoA + fa11 => PPi + AMP + Iso-C17:0 CoA | cytosol | 6.2.1.2, 6.2.1.3 | QQR13478_1 | -
acyl coa transferase (c18:1(c9)) | ATP + CoA + Oleate => PPi + H+ + AMP + cis-octadec-9-enoyl-coa | cytosol | 6.2.1.2, 6.2.1.3 | QQR13478_1 | -